Pathway: Metabolic pathways - Chryseobacterium piperi (part 4 of 7)
KEGG pathway cpip01100
Organism: Chryseobacterium piperi (Prokaryotes > Bacteria > Bacteroidota > Chryseobacterium)
Derived from the reference map by orthology, which does not show that the pathway is active here.

## Thiamine biosynthesis, prokaryotes, AIR (+ DXP/tyrosine) => TMP/TPP (module M00127, partly present)
Step 6: New starting compound: Aminoimidazole ribotide <=> 4-Amino-2-methyl-5-(phosphooxymethyl)pyrimidine. Aminoimidazole ribotide + S-Adenosyl-L-methionine <=> 4-Amino-2-methyl-5-(phosphooxymethyl)pyrimidine + 5'-Deoxyadenosine + L-Methionine + Formate + CO (R03472, EC 4.1.99.17). Catalysed by phosphomethylpyrimidine synthase: CJF12_15570.
Step 7: 4-Amino-2-methyl-5-(phosphooxymethyl)pyrimidine <=> 4-Amino-5-hydroxymethyl-2-methylpyrimidine diphosphate. Reaction R04509 (thiD), as in step 3 of module M00899.
Step 8: 4-Amino-5-hydroxymethyl-2-methylpyrimidine diphosphate + 2-(2-Carboxy-4-methylthiazol-5-yl)ethyl phosphate <=> Thiamin monophosphate. 4-Amino-5-hydroxymethyl-2-methylpyrimidine diphosphate + 2-(2-Carboxy-4-methylthiazol-5-yl)ethyl phosphate <=> Thiamin monophosphate + Diphosphate + CO2 (R10712, EC 2.5.1.3). Catalysed by thiamine-phosphate pyrophosphorylase: thiE, CJF12_15575.
Step 9: Thiamin monophosphate <=> Thiamin diphosphate. ATP + Thiamin monophosphate <=> ADP + Thiamin diphosphate (R00617, EC 2.7.4.16). Catalysed by thiamine-monophosphate kinase: thiL (CJF12_13945).

## Arginine biosynthesis, glutamate => acetylcitrulline => arginine (module M00845, partly present)
Step 1: L-Glutamate <=> N-Acetyl-L-glutamate. Reaction R00259. No gene is listed for this step.
Step 2: N-Acetyl-L-glutamate <=> N-Acetyl-L-glutamate 5-phosphate. ATP + N-Acetyl-L-glutamate <=> ADP + N-Acetyl-L-glutamate 5-phosphate (R02649, EC 2.7.2.8). Catalysed by acetylglutamate kinase: argB (CJF12_06730).
Step 3: N-Acetyl-L-glutamate 5-phosphate <=> N-Acetyl-L-glutamate 5-semialdehyde. N-Acetyl-L-glutamate 5-semialdehyde + Orthophosphate + NADP+ <=> N-Acetyl-L-glutamate 5-phosphate + NADPH + H+ (R03443, EC 1.2.1.38). Catalysed by N-acetyl-gamma-glutamyl-phosphate reductase: CJF12_06745.
Step 4: N-Acetyl-L-glutamate 5-semialdehyde <=> N-Acetylornithine. N-Acetylornithine + 2-Oxoglutarate <=> N-Acetyl-L-glutamate 5-semialdehyde + L-Glutamate (R02283, EC 2.6.1.11). Catalysed by acetylornithine/N-succinyldiaminopimelate aminotransferase: CJF12_06740, CJF12_18630.
Step 5: N-Acetylornithine + Carbamoyl phosphate <=> N-Acetyl-L-citrulline. Reaction R07245. No gene is listed for this step.
Step 6: N-Acetyl-L-citrulline <=> L-Citrulline. N-Acetyl-L-citrulline + H2O <=> Acetate + L-Citrulline (R09107, EC 3.5.1.16). Catalysed by acetylornithine deacetylase: CJF12_06725.
Step 7: L-Citrulline + L-Aspartate <=> N-(L-Arginino)succinate. ATP + L-Citrulline + L-Aspartate <=> AMP + Diphosphate + N-(L-Arginino)succinate (R01954, EC 6.3.4.5). Catalysed by argininosuccinate synthase: argG (CJF12_06750).
Step 8: N-(L-Arginino)succinate <=> L-Arginine + Fumarate. N-(L-Arginino)succinate <=> Fumarate + L-Arginine (R01086, EC 4.3.2.1). Catalysed by argininosuccinate lyase: argH (CJF12_06720).

## PreQ1 biosynthesis, GTP => 7-Aminomethyl-7-deazaguanine (module M00988, partly present)
Step 1: GTP <=> Formamidopyrimidine nucleoside triphosphate. Reaction R00428 (CJF12_11770), as in step 1 of module M00126.
Step 2: Formamidopyrimidine nucleoside triphosphate <=> 2,5-Diaminopyrimidine nucleoside triphosphate. Reaction R05046 (CJF12_11770), as in step 2 of module M00126.
Step 3: 2,5-Diaminopyrimidine nucleoside triphosphate <=> 2,5-Diamino-6-(5'-triphosphoryl-3',4'-trihydroxy-2'-oxopentyl)-amino-4-oxopyrimidine. Reaction R05048 (CJF12_11770), as in step 3 of module M00126.
Step 4: 2,5-Diamino-6-(5'-triphosphoryl-3',4'-trihydroxy-2'-oxopentyl)-amino-4-oxopyrimidine <=> 7,8-Dihydroneopterin 3'-triphosphate. Reaction R04639 (CJF12_11770), as in step 4 of module M00126.
Step 5: 7,8-Dihydroneopterin 3'-triphosphate <=> 6-Carboxy-5,6,7,8-tetrahydropterin. 7,8-Dihydroneopterin 3'-triphosphate + H2O <=> 6-Carboxy-5,6,7,8-tetrahydropterin + Acetaldehyde + Triphosphate (R09959, EC 4.1.2.50). Catalysed by 6-pyruvoyltetrahydropterin/6-carboxytetrahydropterin synthase: CJF12_18450.
Step 6: 6-Carboxy-5,6,7,8-tetrahydropterin <=> 7-Carboxy-7-carbaguanine. 6-Carboxy-5,6,7,8-tetrahydropterin <=> 7-Carboxy-7-carbaguanine + Ammonia (R10002, EC 4.3.99.3). Catalysed by 7-carboxy-7-deazaguanine synthase: CJF12_15405.
Step 7: 7-Carboxy-7-carbaguanine <=> 7-Cyano-7-carbaguanine. Reaction R09978. No gene is listed for this step.
Step 8: 7-Cyano-7-carbaguanine <=> 7-Aminomethyl-7-carbaguanine. Reaction R07605. No gene is listed for this step.

## Shikimate pathway, phosphoenolpyruvate + erythrose-4P => chorismate (module M00022, partly present)
Step 1: Phosphoenolpyruvate + D-Erythrose 4-phosphate <=> 2-Dehydro-3-deoxy-D-arabino-heptonate 7-phosphate. Reaction R01826. No gene is listed for this step.
Step 2: 2-Dehydro-3-deoxy-D-arabino-heptonate 7-phosphate <=> 3-Dehydroquinate. 2-Dehydro-3-deoxy-D-arabino-heptonate 7-phosphate <=> 3-Dehydroquinate + Orthophosphate (R03083, EC 4.2.3.4). Catalysed by 3-dehydroquinate synthase: aroB (CJF12_04735).
Step 3: 3-Dehydroquinate <=> 3-Dehydroshikimate. 3-Dehydroquinate <=> 3-Dehydroshikimate + H2O (R03084, EC 4.2.1.10). Catalysed by 3-dehydroquinate dehydratase II: CJF12_12600.
Step 4: 3-Dehydroshikimate <=> Shikimate. Reaction R02413. No gene is listed for this step.
Step 5: Shikimate <=> Shikimate 3-phosphate. ATP + Shikimate <=> ADP + Shikimate 3-phosphate (R02412, EC 2.7.1.71). Catalysed by shikimate kinase: CJF12_10110.
Step 6: Shikimate 3-phosphate <=> 5-O-(1-Carboxyvinyl)-3-phosphoshikimate. Phosphoenolpyruvate + Shikimate 3-phosphate <=> Orthophosphate + 5-O-(1-Carboxyvinyl)-3-phosphoshikimate (R03460, EC 2.5.1.19). Catalysed by 3-phosphoshikimate 1-carboxyvinyltransferase: aroA (CJF12_16255).
Step 7: 5-O-(1-Carboxyvinyl)-3-phosphoshikimate <=> Chorismate. 5-O-(1-Carboxyvinyl)-3-phosphoshikimate <=> Chorismate + Orthophosphate (R01714, EC 4.2.3.5). Catalysed by chorismate synthase: CJF12_17950.

## C5 isoprenoid biosynthesis, mevalonate pathway (module M00095, partly present)
Step 1: Acetyl-CoA <=> Acetoacetyl-CoA. 2 Acetyl-CoA <=> CoA + Acetoacetyl-CoA (R00238, EC 2.3.1.16, 2.3.1.9). Catalysed by acetyl-CoA C-acetyltransferase: CJF12_03215, CJF12_04085, CJF12_13260; acetyl-CoA acyltransferase: CJF12_05295.
Step 2: Acetoacetyl-CoA + Acetyl-CoA <=> (S)-3-Hydroxy-3-methylglutaryl-CoA. (S)-3-Hydroxy-3-methylglutaryl-CoA + CoA <=> Acetyl-CoA + H2O + Acetoacetyl-CoA (R01978, EC 2.3.3.10). Catalysed by hydroxymethylglutaryl-CoA synthase: CJF12_19785.
Step 3: (S)-3-Hydroxy-3-methylglutaryl-CoA <=> (R)-Mevalonate. Reaction R02082. No gene is listed for this step.
Step 4: (R)-Mevalonate <=> (R)-5-Phosphomevalonate. ATP + (R)-Mevalonate <=> ADP + (R)-5-Phosphomevalonate (R02245, EC 2.7.1.36). Catalysed by mevalonate kinase: CJF12_03230.
Step 5: (R)-5-Phosphomevalonate <=> (R)-5-Diphosphomevalonate. Reaction R03245. No gene is listed for this step.
Step 6: (R)-5-Diphosphomevalonate <=> Isopentenyl diphosphate. ATP + (R)-5-Diphosphomevalonate <=> ADP + Orthophosphate + Isopentenyl diphosphate + CO2 (R01121, EC 4.1.1.33). Catalysed by diphosphomevalonate decarboxylase: CJF12_00495.
Step 7: Isopentenyl diphosphate <=> Dimethylallyl diphosphate (R01123, EC 5.3.3.2). Catalysed by isopentenyl-diphosphate Delta-isomerase: CJF12_07230.

## Glucuronate degradation, glucuronate => pyruvate + glyceraldehyde-3P (module M00061, partly present)
Step 1: D-Glucuronate <=> D-Fructuronate (R01482, EC 5.3.1.12). Catalysed by glucuronate isomerase: CJF12_04315.
Step 2: D-Fructuronate <=> D-Mannonate. Reaction R02454. No gene is listed for this step.
Step 3: D-Mannonate <=> 2-Dehydro-3-deoxy-D-gluconate. D-Mannonate <=> 2-Dehydro-3-deoxy-D-gluconate + H2O (R05606, EC 4.2.1.8). Catalysed by mannonate dehydratase: uxuA (CJF12_04320).
Step 4: 2-Dehydro-3-deoxy-D-gluconate <=> 2-Dehydro-3-deoxy-6-phospho-D-gluconate. ATP + 2-Dehydro-3-deoxy-D-gluconate <=> ADP + 2-Dehydro-3-deoxy-6-phospho-D-gluconate (R01541, EC 2.7.1.45). Catalysed by 2-dehydro-3-deoxygluconokinase: CJF12_04330.
Step 5: 2-Dehydro-3-deoxy-6-phospho-D-gluconate <=> Pyruvate + D-Glyceraldehyde 3-phosphate. 2-Dehydro-3-deoxy-6-phospho-D-gluconate <=> D-Glyceraldehyde 3-phosphate + Pyruvate (R05605, EC 4.1.2.14). Catalysed by 2-dehydro-3-deoxyphosphogluconate aldolase / (4S)-4-hydroxy-2-oxoglutarate aldolase: CJF12_04335.

## Tyrosine degradation, tyrosine => homogentisate (module M00044, partly present)
Step 1: L-Tyrosine <=> 3-(4-Hydroxyphenyl)pyruvate. L-Tyrosine + 2-Oxoglutarate <=> 3-(4-Hydroxyphenyl)pyruvate + L-Glutamate (R00734, EC 2.6.1.1, 2.6.1.9). Catalysed by aspartate aminotransferase: CJF12_03385, CJF12_05755, CJF12_18305; histidinol-phosphate aminotransferase: hisC.
Step 2: 3-(4-Hydroxyphenyl)pyruvate <=> Homogentisate. 3-(4-Hydroxyphenyl)pyruvate + Oxygen <=> Homogentisate + CO2 (R02521, EC 1.13.11.27). Catalysed by 4-hydroxyphenylpyruvate dioxygenase: hppD (CJF12_09660).
Step 3: Homogentisate <=> 4-Maleylacetoacetate. Homogentisate + Oxygen <=> 4-Maleylacetoacetate (R02519, EC 1.13.11.5). Catalysed by homogentisate 1,2-dioxygenase: CJF12_09645.
Step 4: 4-Maleylacetoacetate <=> 4-Fumarylacetoacetate. Reaction R03181. No gene is listed for this step.
Step 5: 4-Fumarylacetoacetate <=> Acetoacetate + Fumarate. Acetoacetate + Fumarate <=> 4-Fumarylacetoacetate + H2O (R01364, EC 3.7.1.2). Catalysed by fumarylacetoacetase: fahA (CJF12_09670).

## Molybdenum cofactor biosynthesis, GTP => molybdenum cofactor (module M00880, partly present)
Step 1: GTP <=> (8S)-3',8-Cyclo-7,8-dihydroguanosine 5'-triphosphate. GTP + S-Adenosyl-L-methionine + Reduced acceptor <=> (8S)-3',8-Cyclo-7,8-dihydroguanosine 5'-triphosphate + 5'-Deoxyadenosine + L-Methionine + Acceptor (R09394, EC 4.1.99.22). Catalysed by GTP 3',8-cyclase: moaA (CJF12_06195).
Step 2: (8S)-3',8-Cyclo-7,8-dihydroguanosine 5'-triphosphate <=> Precursor Z. (8S)-3',8-Cyclo-7,8-dihydroguanosine 5'-triphosphate + H2O <=> Precursor Z + Diphosphate (R11372, EC 4.6.1.17). Catalysed by cyclic pyranopterin monophosphate synthase: moaC (CJF12_06205).
Step 3: Precursor Z <=> Molybdopterin. Precursor Z + 2 Thiocarboxy-[sulfur-carrier protein] <=> Molybdopterin + 2 Sulfur-carrier protein (R09395, EC 2.8.1.12). Catalysed by molybdopterin synthase catalytic subunit: CJF12_06255.
Step 4: Molybdopterin <=> Adenylated molybdopterin. Reaction R09726. No gene is listed for this step.
Step 5: Adenylated molybdopterin <=> Molybdoenzyme molybdenum cofactor. Adenylated molybdopterin + Molybdate <=> Molybdoenzyme molybdenum cofactor + AMP + H2O (R09735, EC 2.10.1.1). Catalysed by molybdopterin molybdotransferase: CJF12_06200.

## Pyrimidine deoxyribonucleotide biosynthesis, UDP => dTTP (module M00938, partly present)
Step 1: UDP <=> dUDP. Reaction R02018 (CJF12_18905, CJF12_18915), as in step 7 of module M00053.
Step 2: dUDP <=> dUTP. Reaction R02331 (CJF12_05920), as in step 8 of module M00053.
Step 3: dUTP <=> dUMP. Reaction R02100. No gene is listed for this step.
Step 4: dUMP <=> dTMP. dUMP + 5,10-Methylenetetrahydrofolate <=> Dihydrofolate + dTMP (R02101, EC 2.1.1.45). Catalysed by thymidylate synthase: CJF12_19760.
Step 5: dTMP <=> dTDP. Reaction R02094. No gene is listed for this step.
Step 6: dTDP <=> dTTP. ATP + dTDP <=> ADP + dTTP (R02093, EC 2.7.4.6). Catalysed by nucleoside-diphosphate kinase: CJF12_05920.

## Adenine ribonucleotide degradation, AMP => Urate (module M00958, partly present)
Step 1: AMP <=> IMP. Reaction R00181. No gene is listed for this step.
Step 2: IMP <=> Inosine. IMP + H2O <=> Inosine + Orthophosphate (R01126, EC 3.1.3.5). Catalysed by 5'-nucleotidase: CJF12_05395, CJF12_10225; 5'/3'-nucleotidase: CJF12_14215.
Step 3: From the substrate of step 1: AMP <=> Adenosine. AMP + H2O <=> Adenosine + Orthophosphate (R00183, EC 3.1.3.5). Catalysed by 5'-nucleotidase: CJF12_05395, CJF12_10225; 5'/3'-nucleotidase: CJF12_14215.
Step 4: Adenosine <=> Inosine. Adenosine + H2O <=> Inosine + Ammonia (R01560, EC 3.5.4.4). Catalysed by adenosine deaminase CECR1: CJF12_01510.
Step 5: Inosine <=> Hypoxanthine. Inosine + Orthophosphate <=> Hypoxanthine + alpha-D-Ribose 1-phosphate (R01863, EC 2.4.2.1). Catalysed by purine-nucleoside phosphorylase: CJF12_17300; purine-nucleoside phosphorylase: deoD (CJF12_10480).
Step 6: Hypoxanthine <=> Xanthine. Reaction R01768 or R01769. No gene is listed for this step.
Step 7: Xanthine <=> Urate. Reaction R02103 or R02107. No gene is listed for this step.

## UDP-MurNAc biosynthesis, Fru-6P => UDP-MurNAc (module M00995, partly present)
Step 1: D-Fructose 6-phosphate <=> D-Glucosamine 6-phosphate. L-Glutamine + D-Fructose 6-phosphate <=> L-Glutamate + D-Glucosamine 6-phosphate (R00768, EC 2.6.1.16). Catalysed by glutamine---fructose-6-phosphate transaminase (isomerizing): glmS (CJF12_10075).
Step 2: D-Glucosamine 6-phosphate <=> alpha-D-Glucosamine 1-phosphate. Reaction R02060. No gene is listed for this step.
Step 3: alpha-D-Glucosamine 1-phosphate <=> N-Acetyl-alpha-D-glucosamine 1-phosphate. Reaction R05332. No gene is listed for this step.
Step 4: N-Acetyl-alpha-D-glucosamine 1-phosphate <=> UDP-N-acetyl-alpha-D-glucosamine. Reaction R00416. No gene is listed for this step.
Step 5: UDP-N-acetyl-alpha-D-glucosamine <=> UDP-N-acetyl-3-(1-carboxyvinyl)-D-glucosamine. Phosphoenolpyruvate + UDP-N-acetyl-alpha-D-glucosamine <=> UDP-N-acetyl-3-(1-carboxyvinyl)-D-glucosamine + Orthophosphate (R00660, EC 2.5.1.7). Catalysed by UDP-N-acetylglucosamine 1-carboxyvinyltransferase: murA (CJF12_18340).
Step 6: UDP-N-acetyl-3-(1-carboxyvinyl)-D-glucosamine <=> UDP-N-acetylmuramate. UDP-N-acetylmuramate + NAD+ <=> UDP-N-acetyl-3-(1-carboxyvinyl)-D-glucosamine + NADH + H+ (R03191, EC 1.3.1.98). Catalysed by UDP-N-acetylmuramate dehydrogenase: CJF12_18295. Alternatively: UDP-N-acetylmuramate + NADP+ <=> UDP-N-acetyl-3-(1-carboxyvinyl)-D-glucosamine + NADPH + H+ (R03192, EC 1.3.1.98). Catalysed by UDP-N-acetylmuramate dehydrogenase: CJF12_18295.

## Ornithine-ammonia cycle (module M00978, partly present)
Step 1: Ammonia <=> L-Glutamine. ATP + L-Glutamate + Ammonia <=> ADP + Orthophosphate + L-Glutamine (R00253, EC 6.3.1.2). Catalysed by glutamine synthetase: CJF12_13455.
Step 2: L-Glutamine <=> Carbamoyl phosphate. 2 ATP + L-Glutamine + HCO3- + H2O <=> 2 ADP + Orthophosphate + L-Glutamate + Carbamoyl phosphate (R00575, EC 6.3.5.5). Catalysed by carbamoyl-phosphate synthase large subunit: CJF12_06695; carbamoyl-phosphate synthase small subunit: CJF12_06705.
Step 3: Carbamoyl phosphate <=> L-Citrulline. Reaction R01398. No gene is listed for this step.
Step 4: L-Citrulline <=> N-(L-Arginino)succinate. Reaction R01954 (argG), as in step 7 of module M00845.
Step 5: N-(L-Arginino)succinate <=> L-Arginine. Reaction R01086 (argH), as in step 8 of module M00845.
Step 6: L-Arginine <=> CO2 + Ammonia. Reaction R13308. No gene is listed for this step.

## Phenylalanine biosynthesis, chorismate => phenylpyruvate => phenylalanine (module M00024, partly present)
Step 1: Chorismate <=> Prephenate (R01715, EC 5.4.99.5). Catalysed by chorismate mutase: CJF12_05940.
Step 2: Prephenate <=> Phenylpyruvate. Prephenate <=> Phenylpyruvate + H2O + CO2 (R01373, EC 4.2.1.51). Catalysed by prephenate dehydratase: CJF12_07175.
Step 3: Phenylpyruvate <=> L-Phenylalanine. L-Phenylalanine + 2-Oxoglutarate <=> Phenylpyruvate + L-Glutamate (R00694, EC 2.6.1.1, 2.6.1.9). Catalysed by aspartate aminotransferase: CJF12_03385, CJF12_05755, CJF12_18305; histidinol-phosphate aminotransferase: hisC.

## Methionine degradation (module M00035, partly present)
Step 1: L-Methionine <=> S-Adenosyl-L-methionine. Orthophosphate + Diphosphate + S-Adenosyl-L-methionine <=> ATP + L-Methionine + H2O (R00177, EC 2.5.1.6). Catalysed by S-adenosylmethionine synthetase: CJF12_15700.
Step 2: S-Adenosyl-L-methionine <=> S-Adenosyl-L-homocysteine. Reaction R04858. No gene is listed for this step.
Step 3: S-Adenosyl-L-homocysteine <=> L-Homocysteine. S-Adenosyl-L-homocysteine + H2O <=> Adenosine + L-Homocysteine (R00192, EC 3.13.2.1). Catalysed by adenosylhomocysteinase: CJF12_00570.
Step 4: L-Serine + L-Homocysteine <=> L-Cystathionine. Reaction R01290 (CJF12_03470, CJF12_19835), as in step 1 of module M00338.

## C1-unit interconversion, prokaryotes (module M00140, partly present)
Step 1: Tetrahydrofolate <=> 5,10-Methylenetetrahydrofolate. 5,10-Methylenetetrahydrofolate + Glycine + H2O <=> Tetrahydrofolate + L-Serine (R00945, EC 2.1.2.1). Catalysed by glycine hydroxymethyltransferase: glyA (CJF12_18945).
Step 2: 5,10-Methylenetetrahydrofolate <=> 5,10-Methenyltetrahydrofolate. 5,10-Methylenetetrahydrofolate + NADP+ <=> 5,10-Methenyltetrahydrofolate + NADPH (R01220, EC 1.5.1.5). Catalysed by methylenetetrahydrofolate dehydrogenase (NADP+) / methenyltetrahydrofolate cyclohydrolase: CJF12_15410.
Step 3: 5,10-Methenyltetrahydrofolate <=> 10-Formyltetrahydrofolate. 5,10-Methenyltetrahydrofolate + H2O <=> 10-Formyltetrahydrofolate + H+ (R01655, EC 3.5.4.9). Catalysed by methylenetetrahydrofolate dehydrogenase (NADP+) / methenyltetrahydrofolate cyclohydrolase: CJF12_15410.
Step 4: 10-Formyltetrahydrofolate <=> Tetrahydrofolate. Reaction R00943. No gene is listed for this step.

## C4-dicarboxylic acid cycle, phosphoenolpyruvate carboxykinase type (module M00170, partly present)
Step 1: Phosphoenolpyruvate <=> Oxaloacetate. Orthophosphate + Oxaloacetate <=> H2O + Phosphoenolpyruvate + CO2 (R00345, EC 4.1.1.31). Catalysed by phosphoenolpyruvate carboxylase: CJF12_06940.
Step 2: Oxaloacetate <=> L-Aspartate. L-Aspartate + 2-Oxoglutarate <=> Oxaloacetate + L-Glutamate (R00355, EC 2.6.1.1). Catalysed by aspartate aminotransferase: CJF12_03385, CJF12_05755, CJF12_18305.
Step 3: L-Aspartate <=> Oxaloacetate. Reaction R00355 (CJF12_03385, CJF12_05755, CJF12_18305), as in step 2 of module M00170.
Step 4: Oxaloacetate <=> Phosphoenolpyruvate. Reaction R00341 (pckA), as in step 1 of module M00003.

## Assimilatory sulfate reduction, sulfate => H2S (module M00176, partly present)
Step 1: Sulfate <=> Adenylyl sulfate. ATP + Sulfate <=> Diphosphate + Adenylyl sulfate (R00529, EC 2.7.7.4). Catalysed by sulfate adenylyltransferase subunit 1: CJF12_03775; sulfate adenylyltransferase subunit 2: CJF12_03780.
Step 2: Adenylyl sulfate <=> 3'-Phosphoadenylyl sulfate. Reaction R00509. No gene is listed for this step.
Step 3: 3'-Phosphoadenylyl sulfate <=> Sulfite. Thioredoxin + 3'-Phosphoadenylyl sulfate <=> Thioredoxin disulfide + Sulfite + Adenosine 3',5'-bisphosphate (R02021, EC 1.8.4.8). Catalysed by phosphoadenosine phosphosulfate reductase: CJF12_03785.
Step 4: Sulfite <=> Hydrogen sulfide. Hydrogen sulfide + 3 NADP+ + 3 H2O <=> Sulfite + 3 NADPH + 3 H+ (R00858, EC 1.8.1.2). Catalysed by sulfite reductase (NADPH) flavoprotein alpha-component: CJF12_03755; sulfite reductase (NADPH) hemoprotein beta-component: CJF12_03750.

## Isoleucine biosynthesis, pyruvate => 2-oxobutanoate (module M00535, partly present)
Step 1: Pyruvate <=> (R)-2-Methylmalate. Reaction R07399. No gene is listed for this step.
Step 2: (R)-2-Methylmalate <=> 2-Methylmaleate. (R)-2-Methylmalate <=> 2-Methylmaleate + H2O (R03896, EC 4.2.1.35). Catalysed by 3-isopropylmalate/(R)-2-methylmalate dehydratase large subunit: leuC; 3-isopropylmalate/(R)-2-methylmalate dehydratase small subunit: leuD.
Step 3: 2-Methylmaleate <=> D-erythro-3-Methylmalate. 2-Methylmaleate + H2O <=> D-erythro-3-Methylmalate (R03898, EC 4.2.1.35). Catalysed by 3-isopropylmalate/(R)-2-methylmalate dehydratase large subunit: leuC; 3-isopropylmalate/(R)-2-methylmalate dehydratase small subunit: leuD.
Step 4: D-erythro-3-Methylmalate <=> 2-Oxobutanoate. 2-Oxobutanoate + CO2 + NADH + H+ <=> D-erythro-3-Methylmalate + NAD+ (R00994, EC 1.1.1.85). Catalysed by 3-isopropylmalate dehydrogenase: leuB.

## Hydroxyproline degradation, trans-4-hydroxy-L-proline => 2-oxoglutarate (module M00948, partly present)
Step 1: Hydroxyproline <=> cis-4-Hydroxy-D-proline (R03296, EC 5.1.1.8). Catalysed by 4-hydroxyproline epimerase: CJF12_03820.
Step 2: cis-4-Hydroxy-D-proline <=> 1-Pyrroline-4-hydroxy-2-carboxylate. Reaction R11428. No gene is listed for this step.
Step 3: 1-Pyrroline-4-hydroxy-2-carboxylate <=> 2,5-Dioxopentanoate. 1-Pyrroline-4-hydroxy-2-carboxylate + H2O <=> 2,5-Dioxopentanoate + Ammonia (R02280, EC 3.5.4.22). Catalysed by 1-pyrroline-4-hydroxy-2-carboxylate deaminase: CJF12_03830.
Step 4: 2,5-Dioxopentanoate <=> 2-Oxoglutarate. 2,5-Dioxopentanoate + NADP+ + H2O <=> 2-Oxoglutarate + NADPH + H+ (R00264, EC 1.2.1.26, 1.2.1.3). Catalysed by aldehyde dehydrogenase (NAD+): CJF12_00655, CJF12_02990; 2,5-dioxopentanoate dehydrogenase: CJF12_03825.

## UDP-MurNAc biosynthesis, anhMurNAc => UDP-MurNAc (module M00996, partly present)
Step 1: 1,6-Anhydro-N-acetyl-beta-muramate <=> N-Acetylmuramic acid 6-phosphate. ATP + 1,6-Anhydro-N-acetyl-beta-muramate + H2O <=> ADP + N-Acetylmuramic acid 6-phosphate (R12755, EC 2.7.1.170). Catalysed by anhydro-N-acetylmuramic acid kinase: CJF12_00635.
Step 2: N-Acetylmuramic acid 6-phosphate <=> N-Acetylmuramate. Reaction R11785. No gene is listed for this step.
Step 3: N-Acetylmuramate <=> N-Acetylmuramic acid alpha-1-phosphate. N-Acetylmuramate + ATP <=> N-Acetylmuramic acid alpha-1-phosphate + ADP (R11024, EC 2.7.1.221). Catalysed by N-acetylmuramate 1-kinase: CJF12_12975.
Step 4: N-Acetylmuramic acid alpha-1-phosphate <=> UDP-N-acetylmuramate. N-Acetylmuramic acid alpha-1-phosphate + UTP <=> UDP-N-acetylmuramate + Diphosphate (R11025, EC 2.7.7.99). Catalysed by N-acetyl-alpha-D-muramate 1-phosphate uridylyltransferase: CJF12_12985.

## Serine biosynthesis, glycerate-3P => serine (module M00020, partly present)
Step 1: 3-Phospho-D-glycerate <=> 3-Phosphonooxypyruvate. 3-Phospho-D-glycerate + NAD+ <=> 3-Phosphonooxypyruvate + NADH + H+ (R01513, EC 1.1.1.95). Catalysed by D-3-phosphoglycerate dehydrogenase / 2-oxoglutarate reductase: CJF12_05830, CJF12_07220, CJF12_15650.
Step 2: 3-Phosphonooxypyruvate <=> O-Phospho-L-serine. O-Phospho-L-serine + 2-Oxoglutarate <=> 3-Phosphonooxypyruvate + L-Glutamate (R04173, EC 2.6.1.52). Catalysed by phosphoserine aminotransferase: CJF12_05825.
Step 3: O-Phospho-L-serine <=> L-Serine. Reaction R00582. No gene is listed for this step.

## Polyamine biosynthesis, arginine => agmatine => putrescine => spermidine (module M00133, partly present)
Step 1: L-Arginine <=> Agmatine. L-Arginine <=> Agmatine + CO2 (R00566, EC 4.1.1.19). Catalysed by arginine decarboxylase: CJF12_19305.
Step 2: Agmatine <=> Putrescine. Agmatine + H2O <=> Putrescine + Urea (R01157, EC 3.5.3.11). Catalysed by agmatinase: speB (CJF12_19315).
Step 3: New starting compound: S-Adenosyl-L-methionine <=> S-Adenosylmethioninamine. Reaction R00178. No gene is listed for this step.
Step 4: S-Adenosylmethioninamine + Putrescine <=> Spermidine. Reaction R01920. No gene is listed for this step.

## GABA biosynthesis, eukaryotes, putrescine => GABA (module M00135, partly present)
Step 1: Putrescine <=> N-Acetylputrescine. Reaction R01156. No gene is listed for this step.
Step 2: N-Acetylputrescine <=> N4-Acetylaminobutanal. N-Acetylputrescine + H2O + Oxygen <=> N4-Acetylaminobutanal + Ammonia + Hydrogen peroxide (R04025, EC 1.4.3.4). Catalysed by monoamine oxidase: CJF12_16810.
Step 3: N4-Acetylaminobutanal <=> 4-Acetamidobutanoate. N4-Acetylaminobutanal + NAD+ + H2O <=> 4-Acetamidobutanoate + NADH + H+ (R05050, EC 1.2.1.3). Catalysed by aldehyde dehydrogenase (NAD+): CJF12_00655, CJF12_02990.
Step 4: 4-Acetamidobutanoate <=> 4-Aminobutanoate. Reaction R01987. No gene is listed for this step.

## Propanoyl-CoA metabolism, propanoyl-CoA => succinyl-CoA (module M00741, partly present)
Step 1: Propanoyl-CoA <=> (S)-Methylmalonyl-CoA. Reaction R01859. No gene is listed for this step.
Step 2: (S)-Methylmalonyl-CoA <=> (R)-Methylmalonyl-CoA. (R)-Methylmalonyl-CoA <=> (S)-Methylmalonyl-CoA (R02765, EC 5.1.99.1). Catalysed by methylmalonyl-CoA/ethylmalonyl-CoA epimerase: mce (CJF12_10680).
Step 3: (R)-Methylmalonyl-CoA <=> Succinyl-CoA (R00833, EC 5.4.99.2). Catalysed by methylmalonyl-CoA mutase: CJF12_03150, CJF12_15340.

## Glycogen degradation, glycogen => glucose-6P (module M00855, partly present)
Step 1: Starch <=> D-Glucose 1-phosphate. Starch + Orthophosphate <=> Amylose + D-Glucose 1-phosphate (R02111, EC 2.4.1.1). Catalysed by glycogen phosphorylase: CJF12_10150; 4-alpha-glucanotransferase: CJF12_11755.
Step 2: D-Glucose 1-phosphate <=> D-Glucose 6-phosphate (R08639, EC 5.4.2.2). Catalysed by phosphoglucomutase: CJF12_03375.

## Guanine ribonucleotide degradation, GMP => Urate (module M00959, partly present)
Step 1: GMP <=> Guanosine. GMP + H2O <=> Guanosine + Orthophosphate (R01227, EC 3.1.3.5). Catalysed by 5'-nucleotidase: CJF12_05395, CJF12_10225; 5'/3'-nucleotidase: CJF12_14215.
Step 2: Guanosine <=> Guanine. Guanosine + Orthophosphate <=> Guanine + alpha-D-Ribose 1-phosphate (R02147, EC 2.4.2.1). Catalysed by purine-nucleoside phosphorylase: CJF12_17300; purine-nucleoside phosphorylase: deoD.
Step 3: Guanine <=> Xanthine. Reaction R01676. No gene is listed for this step.
Step 4: Xanthine <=> Urate. Reaction R02103 or R02107. No gene is listed for this step.

## GDP-Man biosynthesis, Man => GDP-Man (module M01015, partly present)
Step 1: D-Mannose <=> D-Mannose 6-phosphate. Reaction R01326. No gene is listed for this step.
Step 2: D-Mannose 6-phosphate <=> D-Mannose 1-phosphate (R01818, EC 5.4.2.8). Catalysed by phosphomannomutase: glmM (CJF12_14505).
Step 3: D-Mannose 1-phosphate <=> GDP-mannose. GTP + D-Mannose 1-phosphate <=> Diphosphate + GDP-mannose (R00885, EC 2.7.7.13). Catalysed by mannose-1-phosphate guanylyltransferase: CJF12_14095.

## Further reactions
* (S)-3-Hydroxyhexadecanoyl-CoA <=> 3-Oxopalmitoyl-CoA. (S)-3-Hydroxyhexadecanoyl-CoA + NAD+ <=> 3-Oxopalmitoyl-CoA + NADH + H+ (R04737, EC 1.1.1.35). Catalysed by 3-hydroxyacyl-CoA dehydrogenase: CJF12_05285.
* 3-Oxopalmitoyl-CoA <=> Tetradecanoyl-CoA + Acetyl-CoA. Tetradecanoyl-CoA + Acetyl-CoA <=> CoA + 3-Oxopalmitoyl-CoA (R03991, EC 2.3.1.16). Catalysed by acetyl-CoA acyltransferase: CJF12_05295.
* (S)-3-Hydroxytetradecanoyl-CoA <=> 3-Oxotetradecanoyl-CoA. (S)-3-Hydroxytetradecanoyl-CoA + NAD+ <=> 3-Oxotetradecanoyl-CoA + NADH (R04739, EC 1.1.1.35). Catalysed by 3-hydroxyacyl-CoA dehydrogenase: CJF12_05285.
* 3-Oxotetradecanoyl-CoA <=> Lauroyl-CoA + Acetyl-CoA. Lauroyl-CoA + Acetyl-CoA <=> CoA + 3-Oxotetradecanoyl-CoA (R03858, EC 2.3.1.16). Catalysed by acetyl-CoA acyltransferase: CJF12_05295.
* (S)-3-Hydroxydodecanoyl-CoA <=> 3-Oxododecanoyl-CoA. (S)-3-Hydroxydodecanoyl-CoA + NAD+ <=> 3-Oxododecanoyl-CoA + NADH + H+ (R04741, EC 1.1.1.35). Catalysed by 3-hydroxyacyl-CoA dehydrogenase: CJF12_05285.
* 3-Oxododecanoyl-CoA <=> Decanoyl-CoA + Acetyl-CoA. Decanoyl-CoA + Acetyl-CoA <=> CoA + 3-Oxododecanoyl-CoA (R04742, EC 2.3.1.16). Catalysed by acetyl-CoA acyltransferase: CJF12_05295.
* (S)-Hydroxydecanoyl-CoA <=> 3-Oxodecanoyl-CoA. (S)-Hydroxydecanoyl-CoA + NAD+ <=> 3-Oxodecanoyl-CoA + NADH + H+ (R04743, EC 1.1.1.35). Catalysed by 3-hydroxyacyl-CoA dehydrogenase: CJF12_05285.
* 3-Oxodecanoyl-CoA <=> Octanoyl-CoA + Acetyl-CoA. Octanoyl-CoA + Acetyl-CoA <=> CoA + 3-Oxodecanoyl-CoA (R03778, EC 2.3.1.16). Catalysed by acetyl-CoA acyltransferase: CJF12_05295.
* (S)-3-Hydroxyoctanoyl-CoA <=> 3-Oxooctanoyl-CoA. (S)-3-Hydroxyoctanoyl-CoA + NAD+ <=> 3-Oxooctanoyl-CoA + NADH + H+ (R04745, EC 1.1.1.35). Catalysed by 3-hydroxyacyl-CoA dehydrogenase: CJF12_05285.
* 3-Oxooctanoyl-CoA <=> Hexanoyl-CoA + Acetyl-CoA. Hexanoyl-CoA + Acetyl-CoA <=> CoA + 3-Oxooctanoyl-CoA (R04747, EC 2.3.1.16). Catalysed by acetyl-CoA acyltransferase: CJF12_05295.
* (S)-Hydroxyhexanoyl-CoA <=> 3-Oxohexanoyl-CoA. (S)-Hydroxyhexanoyl-CoA + NAD+ <=> 3-Oxohexanoyl-CoA + NADH + H+ (R04748, EC 1.1.1.35). Catalysed by 3-hydroxyacyl-CoA dehydrogenase: CJF12_05285.
* 3-Oxohexanoyl-CoA <=> Butanoyl-CoA + Acetyl-CoA. Acetyl-CoA + Butanoyl-CoA <=> CoA + 3-Oxohexanoyl-CoA (R01177, EC 2.3.1.16, 2.3.1.9). Catalysed by acetyl-CoA C-acetyltransferase: CJF12_03215, CJF12_04085, CJF12_13260; acetyl-CoA acyltransferase: CJF12_05295.
* Crotonoyl-CoA <=> (S)-3-Hydroxybutanoyl-CoA. (S)-3-Hydroxybutanoyl-CoA <=> Crotonoyl-CoA + H2O (R03026, EC 4.2.1.150). Catalysed by short-chain-enoyl-CoA hydratase: CJF12_15685.
* (S)-3-Hydroxybutanoyl-CoA <=> Acetoacetyl-CoA. (S)-3-Hydroxybutanoyl-CoA + NAD+ <=> Acetoacetyl-CoA + NADH + H+ (R01975, EC 1.1.1.35). Catalysed by 3-hydroxyacyl-CoA dehydrogenase: CJF12_05285.
* 3-Oxo-OPC8-CoA <=> OPC6-CoA. OPC6-CoA + Acetyl-CoA <=> CoA + 3-Oxo-OPC8-CoA (R07891, EC 2.3.1.16). Catalysed by acetyl-CoA acyltransferase: CJF12_05295.
* 3-Oxo-OPC6-CoA <=> OPC4-CoA. OPC4-CoA + Acetyl-CoA <=> CoA + 3-Oxo-OPC6-CoA (R07895, EC 2.3.1.16). Catalysed by acetyl-CoA acyltransferase: CJF12_05295.
* 3-Oxo-OPC4-CoA <=> (+)-7-Isojasmonic acid CoA. (+)-7-Isojasmonic acid CoA + Acetyl-CoA <=> CoA + 3-Oxo-OPC4-CoA (R07899, EC 2.3.1.16). Catalysed by acetyl-CoA acyltransferase: CJF12_05295.
* (2S)-Ethylmalonyl-CoA <=> (2R)-Ethylmalonyl-CoA (R09979, EC 5.1.99.1). Catalysed by methylmalonyl-CoA/ethylmalonyl-CoA epimerase: mce.
* 2-Oxoglutarate <=> L-Glutamate. L-Glutamate + NADP+ + H2O <=> 2-Oxoglutarate + Ammonia + NADPH + H+ (R00248, EC 1.4.1.13, 1.4.1.4). Catalysed by glutamate dehydrogenase (NADP+): CJF12_13690; glutamate synthase (NADPH) large chain: CJF12_07415; glutamate synthase (NADPH) small chain: gltD (CJF12_07410).
* D-Erythrose 4-phosphate + Glycerone phosphate <=> Sedoheptulose 1,7-bisphosphate. Sedoheptulose 1,7-bisphosphate <=> Glycerone phosphate + D-Erythrose 4-phosphate (R01829, EC 4.1.2.13). Catalysed by fructose-bisphosphate aldolase, class II: fbaA.
* 5'-Methylthioadenosine <=> 5-Methylthio-D-ribose. 5'-Methylthioadenosine + H2O <=> Adenine + 5-Methylthio-D-ribose (R01401, EC 3.2.2.9). Catalysed by adenosylhomocysteine nucleosidase: CJF12_04475.
